One subsystem of Th2_SpecificModel_matlab (HelikarLab/COMO), a genome-scale metabolic model of Homo sapiens: 32 reactions and 74 genes.

1. ALCD2if, EC 1.1.1.1
   Ethanol + Nicotinamide Adenine Dinucleotide => Acetaldehyde + Proton + Nicotinamide Adenine Dinucleotide - Reduced  (cytoplasm)
   Genes: ((ADH1B) and (ADH1C)) or ADHFE1 or ((ADH1B) and (ADH1A)) or ADH4 or ADH6 or PTGR3 or ADH1C or ADH1A or ADH5 or ADH1B or ADH7 or ((ADH1C) and (ADH1A))

2. Aldehyde dehydrogenase (acetaldehyde, NAD), EC 1.2.1.3
   Acetaldehyde + Water + Nicotinamide Adenine Dinucleotide => Acetate + 2 Proton + Nicotinamide Adenine Dinucleotide - Reduced  (cytoplasm)
   Genes: ALDH3A1 or ALDH7A1 or ALDH1A2 or ALDH3A2 or ALDH3B2 or ALDH3B1 or ALDH1A1 or ALDH9A1 or ALDH1A3 or ALDH1B1
   Note: Only acetaldehyde considered for now. See also 1.2.1.4. Wide specificity, including oxidation of D-glucuronolactone to D-glucarate. Formerly EC 1.1.1.70; r0176

3. Acetyl-CoA synthetase, EC 6.2.1.1
   Acetate + Adenosine Triphosphate + Coenzyme A => Acetyl Coenzyme A + Adenosine Monophosphate + Diphosphate  (cytoplasm)
   Genes: AACS or ACSS2

4. Aldehyde dehydrogenase (acetaldehyde, NADP), EC 1.2.1.4
   Acetaldehyde + Water + Nicotinamide Adenine Dinucleotide Phosphate => Acetate + 2 Proton + Nicotinamide Adenine Dinucleotide Phosphate - Reduced  (cytoplasm)
   Genes: ALDH9A1 or ALDH3B1 or ALDH3A1 or ALDH1A2 or ALDH3B2 or ALDH3A2 or ALDH1B1
   Note: See also ALDH1 (1.2.1.3); r0177

5. ALCD2yf, EC 1.1.1.2
   Ethanol + Nicotinamide Adenine Dinucleotide Phosphate => Acetaldehyde + Proton + Nicotinamide Adenine Dinucleotide Phosphate - Reduced  (cytoplasm)
   Genes: AKR1A1

6. Aldehyde dehydrogenase  acetylaldehyde  NAD   mitochondrial, EC 1.2.1.3
   Acetaldehyde + Water + Nicotinamide Adenine Dinucleotide => Acetate + 2 Proton + Nicotinamide Adenine Dinucleotide - Reduced  (mitochondrion)
   Genes: ALDH1B1 or ALDH2

7. Acetyl CoA synthetase, EC 6.2.1.1
   Acetate + Adenosine Triphosphate + Coenzyme A => Acetyl Coenzyme A + Adenosine Monophosphate + Diphosphate  (mitochondrion)
   Genes: ACSS1

8. Catalase A, peroxisomal (ethanol), EC 1.11.1.6
   Ethanol + Hydrogen Peroxide => Acetaldehyde + 2 Water  (peroxisome)
   Genes: CAT

9. Enolase, EC 4.2.1.11
   2-Phospho-D-Glycerate <=> Water + Phosphoenolpyruvate  (cytoplasm)
   Genes: ENO1 or ENO3 or ENO2

10. Pyruvate kinase, EC 2.7.1.40
   Adenosine Diphosphate + Proton + Phosphoenolpyruvate => Adenosine Triphosphate + Pyruvate  (cytoplasm)
   Genes: PKM or PKLR

11. L-lactate dehydrogenase, EC 1.1.1.27
   (S)-Lactate + Nicotinamide Adenine Dinucleotide <=> Proton + Nicotinamide Adenine Dinucleotide - Reduced + Pyruvate  (cytoplasm)
   Genes: ((LDHB) and (LDHA)) or LDHAL6A or LDHC or LDHA or UEVLD or LDHB or LDHAL6B
   Note: Also see LDL_D

12. Glycerol-3-phosphate dehydrogenase (FAD), mitochondrial, EC 1.1.99.5
   Flavin Adenine Dinucleotide Oxidized [mitochondrion] + Glycerol 3-Phosphate [cytoplasm] => Dihydroxyacetone Phosphate [cytoplasm] + Flavin Adenine Dinucleotide Reduced [mitochondrion]
   Genes: GPD2
   Note: replaces old version which contains redundant metabolite (gly3p) NCD split compartmentation NJ

13. Fructose-bisphosphate aldolase, EC 4.1.2.13
   D-Fructose 1,6-Bisphosphate <=> Dihydroxyacetone Phosphate + Glyceraldehyde 3-Phosphate  (cytoplasm)
   Genes: ALDOA or ALDOC or ALDOB
   Note: 6765112 - fluorescence of presence in human brain

14. Triose-phosphate isomerase, EC 5.3.1.1
   Dihydroxyacetone Phosphate <=> Glyceraldehyde 3-Phosphate  (cytoplasm)
   Genes: TPI1 or TPI1P2
   Note: SMP. 18840520 - expression data; 18456264 - protein purification; 2579079 - genetic, homology; 999837 - biochemical

15. Glyceraldehyde-3-phosphate dehydrogenase, EC 1.2.1.12
   Glyceraldehyde 3-Phosphate + Nicotinamide Adenine Dinucleotide + Orthophosphate <=> 3-Phospho-D-Glyceroyl Phosphate + Proton + Nicotinamide Adenine Dinucleotide - Reduced  (cytoplasm)
   Genes: GAPDH or GAPDHS
   Note: SMP. Same reaction as GAPDH, but localied to spermatids.  NOTE:  I think "glyceroyl" in this and many other reactions should be "glycerol".  There are "glyceroyl" compounds, but I don't think that is what is intended here.

16. Acylphosphatase, EC 3.6.1.7
   3-Phospho-D-Glyceroyl Phosphate + Water => 3-Phospho-D-Glycerate + Proton + Orthophosphate  (cytoplasm)
   Genes: RWDD2A or ACYP2 or ACYP1 or ACYP1
   Note: Reaction from KEGG: an acylphosphate + H2O -> a carboxylate + phosphate

17. Phosphoglycerate kinase, EC 2.7.2.3
   3-Phospho-D-Glycerate + Adenosine Triphosphate <=> 3-Phospho-D-Glyceroyl Phosphate + Adenosine Diphosphate  (cytoplasm)
   Genes: PGK1 or MIA3 or PGK2

18. Diphosphoglyceromutase, EC 5.4.2.1
   3-Phospho-D-Glyceroyl Phosphate <=> 2,3-Bisphosphonato-D-Glycerate + Proton  (cytoplasm)
   Genes: BPGM or PGAM1 or PGAM2

19. Diphosphoglycerate phosphatase, EC 5.4.2.4
   2,3-Bisphosphonato-D-Glycerate + Water => 3-Phospho-D-Glycerate + Orthophosphate  (cytoplasm)
   Genes: BPGM or PGAM1 or PGAM2
   Note: added EC num; also EC 5.4.2.4 -- NCD

20. Phosphoglycerate mutase, EC 5.4.2.1
   2-Phospho-D-Glycerate <=> 3-Phospho-D-Glycerate  (cytoplasm)
   Genes: BPGM or PGAM1 or PGAM2

21. Hexokinase (D-glucose:ATP), EC 2.7.1.1, 2.7.1.2
   Adenosine Triphosphate + D-Glucose => Adenosine Diphosphate + D-Glucose 6-Phosphate + Proton  (cytoplasm)
   Genes: HK1 or HKDC1 or GCK or HK2 or HK3

22. Glucose-6-phosphate isomerase, EC 5.3.1.9
   D-Glucose 6-Phosphate <=> D-Fructose 6-Phosphate  (cytoplasm)
   Genes: GPI

23. Phosphofructokinase, EC 2.7.1.11
   Adenosine Triphosphate + D-Fructose 6-Phosphate => Adenosine Diphosphate + D-Fructose 1,6-Bisphosphate + Proton  (cytoplasm)
   Genes: PFKP or PFKL or ((PFKP) and (PFKL)) or ((PFKP) and (PFKM)) or PFKM or ((PFKL) and (PFKM))

24. Fructose-bisphosphatase, EC 3.1.3.11
   D-Fructose 1,6-Bisphosphate + Water => D-Fructose 6-Phosphate + Orthophosphate  (cytoplasm)
   Genes: FBP1 or FBP2

25. Phosphoglucomutase, EC 5.4.2.2
   D-Glucose 1-Phosphate <=> D-Glucose 6-Phosphate  (cytoplasm)
   Genes: PGM1 or PGM2

26. Alpha-D-Glucose 6-Phosphate Ketol-Isomerase, EC 5.3.1.9
   Beta-D-Glucose-6-Phosphate => D-Glucose 6-Phosphate  (cytoplasm)
   Genes: GPI Closed in the default model.

27. Beta-D-Glucose 6-Phosphate Ketol-Isomerase, EC 5.3.1.9
   Beta-D-Glucose-6-Phosphate => D-Fructose 6-Phosphate  (cytoplasm)
   Genes: GPI Closed in the default model.

28. Pyruvate dehydrogenase, EC 1.2.1, 1.2.1.51, 1.2.4.1
   Coenzyme A + Nicotinamide Adenine Dinucleotide + Pyruvate => Acetyl Coenzyme A + Carbon Dioxide + Nicotinamide Adenine Dinucleotide - Reduced  (mitochondrion)
   Genes: ((DLD) and (PDHX)) and ((PDHA2) and (PDHB)) and ((DLAT)) or ((DLD) and (PDHX)) and ((PDHA1) and (PDHB)) and ((DLAT))
   Note: 12372595 - expression; 16436377 - biochemical, tissue-specific

29. Phosphoenolpyruvate carboxykinase (GTP), EC 4.1.1.32
   Guanosine-5'-Triphosphate + Oxaloacetate => Carbon Dioxide + Guanosine-5'-Diphosphate + Phosphoenolpyruvate  (mitochondrion)
   Genes: PCK2 or PCK1

30. (S)-Lactate:NAD+ oxidoreductase Glycolysis / Gluconeogenesis / Pyruvate metabolism EC:1.1.1.27
   (S)-Lactate + Nicotinamide Adenine Dinucleotide <=> Proton + Nicotinamide Adenine Dinucleotide - Reduced + Pyruvate  (peroxisome)
   Genes: LDHB or LDHA or LDHC

31. Glycolysis / Glyconeogenesis EC:2.7.1.1
   D-Glucose + Iinosine-5'-Triphosphate => D-Glucose 6-Phosphate + Proton + Inosine-5'-Diphosphate  (cytoplasm)
   Genes: GCK or HK1 or HK2 or HK3

32. Glycolysis / Glyconeogenesis EC:2.7.1.1
   Deoxyadenosine Triphosphate + D-Glucose => Deoxyadenosine Diphosphate + D-Glucose 6-Phosphate + Proton  (cytoplasm)
   Genes: GCK or HK1 or HK2 or HK3

Genes: AACS, ACSS2, ACSS1, RWDD2A, ACYP2, ACYP1, ADH1B, ADH1C, ADHFE1, ADH1A, ADH4, ADH6, PTGR3, ADH5, ADH7, AKR1A1, ALDH3A1, ALDH7A1, ALDH1A2, ALDH3A2, ALDH3B2, ALDH3B1, ALDH1A1, ALDH9A1, ALDH1A3, ALDH1B1, ALDH2, CAT, BPGM, PGAM1, PGAM2, ENO1, ENO3, ENO2, ALDOA, ALDOC, ALDOB, FBP1, FBP2, GPD2, GAPDH, GAPDHS, HK1, HKDC1, GCK, HK2, HK3, GPI, LDHB, LDHA, LDHAL6A, LDHC, UEVLD, LDHAL6B, DLD, PDHX, PDHA2, PDHB, DLAT, PDHA1, PCK2, PCK1, PFKP, PFKL, PFKM, PGK1, MIA3, PGK2, PGM1, PGM2, PKM, PKLR, TPI1, TPI1P2

Subsystem: Glycolysis/gluconeogenesis